A KEGG organism pathway
Organism: Capillimicrobium parvum (Prokaryotes > Bacteria > Actinomycetota > Capillimicrobium)
Genes are placed on KEGG's reference pathway by orthology. The organism may not use every step.

Reaction sequence 1 (genes listed for only part of it):
1) trans-Cinnamate => cis-3-(3-Carboxyethenyl)-3,5-cyclohexadiene-1,2-diol. trans-Cinnamate + Oxygen + NADH + H+ <=> cis-3-(3-Carboxyethenyl)-3,5-cyclohexadiene-1,2-diol + NAD+ (R06783, EC 1.14.12.19). Catalysed by 3-phenylpropionate/trans-cinnamate dioxygenase ferredoxin reductase component: ddmA1_2 (DSM104329_00885); 3-phenylpropionate/trans-cinnamate dioxygenase ferredoxin component: hcaC_2 (DSM104329_03107).
2) cis-3-(3-Carboxyethenyl)-3,5-cyclohexadiene-1,2-diol => trans-2,3-Dihydroxycinnamate. Reaction R06785. No gene is listed for this step.
3) From the substrate of step 1: trans-Cinnamate => trans-3-Hydroxycinnamate. Reaction R06781. No gene is listed for this step.
4) trans-3-Hydroxycinnamate => trans-2,3-Dihydroxycinnamate. trans-3-Hydroxycinnamate + Oxygen + NADH + H+ <=> trans-2,3-Dihydroxycinnamate + H2O + NAD+ (R06787, EC 1.14.13.127). Catalysed by 3-(3-hydroxy-phenyl)propionate hydroxylase: tsdB (DSM104329_02548).
5) trans-2,3-Dihydroxycinnamate => 2-Hydroxy-6-ketononatrienedioate. Reaction R06788. No gene is listed for this step.
6) 2-Hydroxy-6-ketononatrienedioate => 2-Hydroxy-2,4-pentadienoate. 2-Hydroxy-6-ketononatrienedioate + H2O <=> 2-Hydroxy-2,4-pentadienoate + Fumarate (R06789, EC 3.7.1.14). Catalysed by 2-hydroxy-6-oxonona-2,4-dienedioate hydrolase: todF_1 (DSM104329_01247).
7) 2-Hydroxy-2,4-pentadienoate => 4-Hydroxy-2-oxopentanoate. 2-Hydroxy-2,4-pentadienoate + H2O <=> 4-Hydroxy-2-oxopentanoate (R02601, EC 4.2.1.80). Catalysed by 2-keto-4-pentenoate hydratase: tesE_1 (DSM104329_01252), tesE_2 (DSM104329_04658).
8) 4-Hydroxy-2-oxopentanoate => Acetaldehyde. Acetaldehyde + Pyruvate <=> 4-Hydroxy-2-oxopentanoate (R00750, EC 4.1.3.39). Catalysed by 4-hydroxy 2-oxovalerate aldolase: DSM104329_01249, DSM104329_04660.
9) Acetaldehyde => Acetyl-CoA. Acetaldehyde + CoA + NAD+ <=> Acetyl-CoA + NADH + H+ (R00228, EC 1.2.1.10). Catalysed by acetaldehyde dehydrogenase / alcohol dehydrogenase: adhE (DSM104329_02676); acetaldehyde dehydrogenase: mhpF_1 (DSM104329_01250), mhpF_2 (DSM104329_04659).

Reaction sequence 2 (genes listed for only part of it):
1) p-Xylene => 4-Methylbenzyl alcohol. Reaction R05288. No gene is listed for this step.
2) 4-Methylbenzyl alcohol => p-Tolualdehyde. 4-Methylbenzyl alcohol + NAD+ <=> p-Tolualdehyde + NADH + H+ (R05282, EC 1.1.1.90). Catalysed by aryl-alcohol dehydrogenase: xylB_3 (DSM104329_02884).
3) p-Tolualdehyde => Toluate. p-Tolualdehyde + NADP+ + H2O <=> Toluate + NADPH + H+ (R05289, EC 1.2.1.28). Catalysed by benzaldehyde dehydrogenase (NAD): xylC (DSM104329_00677).
4) New starting compound: o-Xylene => 2-Methylbenzyl alcohol. Reaction R05442. No gene is listed for this step.
5) 2-Methylbenzyl alcohol => 2-Methylbenzaldehyde. 2-Methylbenzyl alcohol + NAD+ <=> 2-Methylbenzaldehyde + NADH + H+ (R05348, EC 1.1.1.90). Catalysed by aryl-alcohol dehydrogenase: xylB_3.
6) 2-Methylbenzaldehyde => o-Toluate. 2-Methylbenzaldehyde + NADP+ + H2O <=> o-Toluate + NADPH + H+ (R05663, EC 1.2.1.28). Catalysed by benzaldehyde dehydrogenase (NAD): xylC.
7) New starting compound: m-Xylene => 3-Methylbenzyl alcohol. Reaction R05443. No gene is listed for this step.
8) 3-Methylbenzyl alcohol => 3-Methylbenzaldehyde. 3-Methylbenzyl alcohol + NAD+ <=> 3-Methylbenzaldehyde + NADH + H+ (R05347, EC 1.1.1.90). Catalysed by aryl-alcohol dehydrogenase: xylB_3.
9) 3-Methylbenzaldehyde => m-Methylbenzoate. 3-Methylbenzaldehyde + NADP+ + H2O <=> m-Methylbenzoate + NADPH + H+ (R05664, EC 1.2.1.28). Catalysed by benzaldehyde dehydrogenase (NAD): xylC.

Reaction sequence 3:
1) Toluene => Benzyl alcohol. Benzyl alcohol + 2 Oxidized ferredoxin + H2O <=> Toluene + Oxygen + 2 Reduced ferredoxin + 2 H+ (R02550, EC 1.14.13.-). Catalysed by toluene monooxygenase system protein A: tmoA (DSM104329_03635).
2) Benzyl alcohol => Benzaldehyde. Benzyl alcohol + NAD+ <=> Benzaldehyde + NADH + H+ (R01763, EC 1.1.1.90). Catalysed by aryl-alcohol dehydrogenase: xylB_3.
3) Benzaldehyde => Benzoate. Benzaldehyde + NAD+ + H2O <=> Benzoate + NADH + H+ (R01419, EC 1.2.1.28). Catalysed by benzaldehyde dehydrogenase (NAD): xylC.

Reaction sequence 4 (genes listed for only part of it):
1) Catechol => cis,cis-Muconate. Catechol + Oxygen <=> cis,cis-Muconate (R00817, EC 1.13.11.1). Catalysed by catechol 1,2-dioxygenase: clcA (DSM104329_00175).
2) cis,cis-Muconate => (S)-5-Oxo-2,5-dihydrofuran-2-acetate. Reaction R06989. No gene is listed for this step.
3) (S)-5-Oxo-2,5-dihydrofuran-2-acetate <=> 2-Oxo-2,3-dihydrofuran-5-acetate (R06990, EC 5.3.3.4). Catalysed by muconolactone D-isomerase: catC (DSM104329_00174).
4) 2-Oxo-2,3-dihydrofuran-5-acetate => 3-Oxoadipate. 2-Oxo-2,3-dihydrofuran-5-acetate + H2O <=> 3-Oxoadipate (R02991, EC 3.1.1.24). Catalysed by 3-oxoadipate enol-lactonase: catD_1 (DSM104329_00837).

Further reactions:
Catechol => 2-Hydroxymuconate semialdehyde. Catechol + Oxygen <=> 2-Hydroxymuconate semialdehyde (R00816, EC 1.13.11.2). Catalysed by catechol 2,3-dioxygenase: catE_1 (DSM104329_00827), catE_2 (DSM104329_01520).
2-Hydroxymuconate semialdehyde => 2-Hydroxy-2,4-pentadienoate. 2-Hydroxy-2,4-pentadienoate + Formate <=> 2-Hydroxymuconate semialdehyde + H2O (R02604, EC 3.7.1.9). Catalysed by 2-hydroxymuconate-semialdehyde hydrolase: todF_3 (DSM104329_04655).
4-Methylcatechol => 2-Hydroxy-5-methyl-cis,cis-muconic semialdehyde. 4-Methylcatechol + Oxygen <=> 2-Hydroxy-5-methyl-cis,cis-muconic semialdehyde (R05295, EC 1.13.11.2). Catalysed by catechol 2,3-dioxygenase: catE_1, catE_2.
2-Hydroxy-5-methyl-cis,cis-muconic semialdehyde => 2-Hydroxy-cis-hex-2,4-dienoate. 2-Hydroxy-5-methyl-cis,cis-muconic semialdehyde + H2O <=> Formate + 2-Hydroxy-cis-hex-2,4-dienoate (R05865, EC 3.7.1.9). Catalysed by 2-hydroxymuconate-semialdehyde hydrolase: todF_3.
2-Hydroxy-5-carboxymethylmuconate semialdehyde => 5-Carboxymethyl-2-hydroxymuconate. 2-Hydroxy-5-carboxymethylmuconate semialdehyde + NAD+ + H2O <=> 5-Carboxymethyl-2-hydroxymuconate + NADH + H+ (R04418, EC 1.2.1.60). Catalysed by 5-carboxymethyl-2-hydroxymuconic-semialdehyde dehydrogenase: amnC (DSM104329_01677), xylG_2 (DSM104329_05520).
p-Cumate => cis-2,3-Dihydroxy-2,3-dihydro-p-cumate. p-Cumate + Oxygen + NADH + H+ <=> cis-2,3-Dihydroxy-2,3-dihydro-p-cumate + NAD+ (R05247, EC 1.14.12.25). Catalysed by p-cumate 2,3-dioxygenase subunit alpha: cmtAb (DSM104329_02440); p-cumate 2,3-dioxygenase subunit beta: cmtAc (DSM104329_02439).
Carbazole => 2'-Aminobiphenyl-2,3-diol. Carbazole + Oxygen + NADH + H+ <=> 2'-Aminobiphenyl-2,3-diol + NAD+ (R05414, EC 1.14.12.22). Catalysed by carbazole 1,9a-dioxygenase ferredoxin component: carAc (DSM104329_04012).
Carbazole => 2'-Aminobiphenyl-2,3-diol. Carbazole + NADPH + H+ + Oxygen <=> 2'-Aminobiphenyl-2,3-diol + NADP+ (R09512, EC 1.14.12.22). Catalysed by carbazole 1,9a-dioxygenase ferredoxin component: carAc.
Phthalate => Phthalate 3,4-cis-dihydrodiol. Phthalate + Oxygen + NADH + H+ <=> Phthalate 3,4-cis-dihydrodiol + NAD+ (R09227, EC 1.14.12.-). Catalysed by phthalate 3,4-dioxygenase subunit beta: bphE_1 (DSM104329_01708).
Succinate + 2-Hydroxy-2,4-pentadienoate => 2-Hydroxy-6-oxonona-2,4-diene-1,9-dioate. 2-Hydroxy-2,4-pentadienoate + Succinate <=> 2-Hydroxy-6-oxonona-2,4-diene-1,9-dioate + H2O (R02603, EC 3.7.1.14). Catalysed by 2-hydroxy-6-oxonona-2,4-dienedioate hydrolase: todF_1.
4-Methylcatechol => 3-Methyl-cis,cis-hexadienedioate. 4-Methylcatechol + Oxygen <=> 3-Methyl-cis,cis-hexadienedioate (R05299, EC 1.13.11.1). Catalysed by catechol 1,2-dioxygenase: clcA.
3,4-Dihydroxybenzoate => 3-Carboxy-cis,cis-muconate. 3,4-Dihydroxybenzoate + Oxygen <=> 3-Carboxy-cis,cis-muconate (R01631, EC 1.13.11.3). Catalysed by protocatechuate 3,4-dioxygenase, alpha subunit: pcaG (DSM104329_00842); protocatechuate 3,4-dioxygenase, beta subunit: pcaH (DSM104329_00843).
3-Carboxy-cis,cis-muconate => 2-Carboxy-2,5-dihydro-5-oxofuran-2-acetate. 2-Carboxy-2,5-dihydro-5-oxofuran-2-acetate <=> 3-Carboxy-cis,cis-muconate (R03307, EC 5.5.1.2). Catalysed by 3-carboxy-cis,cis-muconate cycloisomerase: pcaB_1 (DSM104329_00838), pcaB_2 (DSM104329_04746).
2-Carboxy-2,5-dihydro-5-oxofuran-2-acetate => 2-Oxo-2,3-dihydrofuran-5-acetate. 2-Carboxy-2,5-dihydro-5-oxofuran-2-acetate <=> 2-Oxo-2,3-dihydrofuran-5-acetate + CO2 (R03470, EC 4.1.1.44). Catalysed by 4-carboxymuconolactone decarboxylase: DSM104329_00841, DSM104329_01208, DSM104329_03738.
4-Hydroxybenzoate => 3,4-Dihydroxybenzoate. 4-Hydroxybenzoate + Oxygen + NADPH + H+ <=> 3,4-Dihydroxybenzoate + NADP+ + H2O (R01298, EC 1.14.13.2). Catalysed by p-hydroxybenzoate 3-monooxygenase: praI (DSM104329_00839).
2,3-Dihydroxytoluene => 2-Hydroxy-6-keto-2,4-heptadienoate. 2,3-Dihydroxytoluene + Oxygen <=> 2-Hydroxy-6-keto-2,4-heptadienoate (R04089, EC 1.13.11.2). Catalysed by catechol 2,3-dioxygenase: catE_1, catE_2.
Toluene => 3-Cresol. Toluene + Oxygen + NADPH + H+ <=> 3-Cresol + NADP+ + H2O (R03562, EC 1.14.13.-). Catalysed by toluene monooxygenase system protein A: tmoA.
3-Hydroxybenzaldehyde => 3-Hydroxybenzoate. 3-Hydroxybenzaldehyde + NAD+ + H2O <=> 3-Hydroxybenzoate + NADH + H+ (R07667, EC 1.2.1.28). Catalysed by benzaldehyde dehydrogenase (NAD): xylC.
Toluene => 4-Cresol. Toluene + NADH + H+ + Oxygen <=> 4-Cresol + NAD+ + H2O (R05666, EC 1.14.13.236). Catalysed by toluene monooxygenase system protein A: tmoA.
Cyclohexanone => epsilon-Caprolactone. Cyclohexanone + Oxygen + NADPH + H+ <=> epsilon-Caprolactone + NADP+ + H2O (R02231, EC 1.14.13.22). Catalysed by cyclohexanone monooxygenase: DSM104329_02047.
epsilon-Caprolactone => 6-Hydroxyhexanoic acid. epsilon-Caprolactone + H2O <=> 6-Hydroxyhexanoic acid (R03751, EC 3.1.1.83). Catalysed by epsilon-lactone hydrolase: mlhB_1 (DSM104329_02046).
4-Hydroxyphenylacetate => 3,4-Dihydroxyphenylacetate. 4-Hydroxyphenylacetate + Oxygen + NADH + H+ <=> 3,4-Dihydroxyphenylacetate + NAD+ + H2O (R02698, EC 1.14.14.9). Catalysed by 4-hydroxyphenylacetate 3-monooxygenase: DSM104329_01674, nphA1_1 (DSM104329_03719), nphA1_2 (DSM104329_03725), nphA1_3 (DSM104329_03727).
3-Vinylcatechol => 2-Hydroxy-6-oxoocta-2,4,7-trienoate. 3-Vinylcatechol + Oxygen <=> 2-Hydroxy-6-oxoocta-2,4,7-trienoate (R05404, EC 1.13.11.2). Catalysed by catechol 2,3-dioxygenase: catE_1, catE_2.
2-Hydroxy-6-oxoocta-2,4,7-trienoate => Acrylic acid + 2-Hydroxy-2,4-pentadienoate. 2-Hydroxy-6-oxoocta-2,4,7-trienoate + H2O <=> 2-Hydroxy-2,4-pentadienoate + Acrylic acid (R05362, EC 3.7.1.9). Catalysed by 2-hydroxymuconate-semialdehyde hydrolase: todF_3.
2,4-Dichlorophenol => 3,5-Dichlorocatechol. 2,4-Dichlorophenol + Oxygen + NADPH + H+ <=> 3,5-Dichlorocatechol + NADP+ + H2O (R03997, EC 1.14.13.20). Catalysed by 2,4-dichlorophenol 6-monooxygenase: tfdB (DSM104329_02808).
2-Chloromaleylacetate => 2-Maleylacetate. 2-Chloromaleylacetate + NADH <=> 2-Maleylacetate + NAD+ + Cl- (R05355, EC 1.3.1.32). Catalysed by maleylacetate reductase: linF (DSM104329_04996).
4-Chlorophenol => 4-Chlorocatechol. 4-Chlorophenol + Oxygen + NADPH + H+ <=> 4-Chlorocatechol + NADP+ + H2O (R05441, EC 1.14.13.20). Catalysed by 2,4-dichlorophenol 6-monooxygenase: tfdB.
(4R,7R)-4-Isopropenyl-7-methyl-2-oxo-oxepanone => (3R)-6-Hydroxy-3-isopropenyl-heptanoate. (4R,7R)-4-Isopropenyl-7-methyl-2-oxo-oxepanone + H2O <=> (3R)-6-Hydroxy-3-isopropenyl-heptanoate (R06390, EC 3.1.1.83). Catalysed by epsilon-lactone hydrolase: mlhB_1.
3-(3-Hydroxyphenyl)propanoic acid => 3-(2,3-Dihydroxyphenyl)propanoate. 3-(3-Hydroxyphenyl)propanoic acid + Oxygen + NADH + H+ <=> 3-(2,3-Dihydroxyphenyl)propanoate + H2O + NAD+ (R06786, EC 1.14.13.127). Catalysed by 3-(3-hydroxy-phenyl)propionate hydroxylase: tsdB.
Phenylpropanoate => cis-3-(Carboxy-ethyl)-3,5-cyclo-hexadiene-1,2-diol. Phenylpropanoate + Oxygen + NADH + H+ <=> cis-3-(Carboxy-ethyl)-3,5-cyclo-hexadiene-1,2-diol + NAD+ (R06782, EC 1.14.12.19). Catalysed by 3-phenylpropionate/trans-cinnamate dioxygenase ferredoxin reductase component: ddmA1_2; 3-phenylpropionate/trans-cinnamate dioxygenase ferredoxin component: hcaC_2.
1-Hydroxymethylnaphthalene => 1-Naphthaldehyde. 1-Hydroxymethylnaphthalene + NAD+ <=> 1-Naphthaldehyde + NADH + H+ (R06917, EC 1.1.1.1). Catalysed by S-(hydroxymethyl)glutathione dehydrogenase / alcohol dehydrogenase: frmA (DSM104329_05227); acetaldehyde dehydrogenase / alcohol dehydrogenase: adhE; alcohol dehydrogenase, propanol-preferring: adhT_2 (DSM104329_02051), adhA (DSM104329_05035).
(2-Naphthyl)methanol => 2-Naphthaldehyde. (2-Naphthyl)methanol + NAD+ <=> 2-Naphthaldehyde + NADH + H+ (R06927, EC 1.1.1.1). Catalysed by S-(hydroxymethyl)glutathione dehydrogenase / alcohol dehydrogenase: frmA; acetaldehyde dehydrogenase / alcohol dehydrogenase: adhE; alcohol dehydrogenase, propanol-preferring: adhT_2, adhA.
2-Bromomaleylacetate => 2-Maleylacetate. 2-Bromomaleylacetate + NADH + H+ <=> 2-Maleylacetate + NAD+ + Bromide (R07781, EC 1.3.1.32). Catalysed by maleylacetate reductase: linF.

Name of this pathway: Degradation of aromatic compounds - Capillimicrobium parvum
KEGG pathway sbae01220
Class: Pathway map

Microorganisms are known to be capable of degrading diverse chemical substances including man-made chemicals in the environment that are mostly aromatic compounds. This diagram illustrates combination patterns of reaction modules for biodegradation of aromatic compounds, consisting of three main types of ring dihydroxylation modules, followed by meta- or ortho-cleavage modules, together with an optional preprocessing module for converting methyl group to carboxyl group on the aromatic ring.

Modules complete in this genome:
Catechol meta-cleavage, catechol => acetyl-CoA / 4-methylcatechol => propanoyl-CoA (M00569)
